Transport, Outer Membrane in Barnesiella viscericola DSM 18177 C46 DSM 18177
Subsystem of EMBL GEMs Barnesiella viscericola DSM 18177 C46 DSM 18177, a genome-scale metabolic model of Barnesiella viscericola DSM 18177 C46 DSM 18177. It holds 11 reactions and 5 genes.
The model file names no subsystems; reactions are grouped by the subsystem or pathway that their identifiers have in BiGG, VMH, KEGG or MetaCyc, so a group may be only a fragment of its pathway.

reaction | equation | compartment | EC | gene rule | PMID
CRO4tex: Cromate transport via diffusion (extracellular to periplasm) | Chromate [extracellular space] <=> Chromate [periplasm] | several | - | WP_025278217.1 | -
DADNtex: Deoxyadenosine transport via diffusion (extracellular to periplasm) | Deoxyadenosine [extracellular space] <=> Deoxyadenosine [periplasm] | several | - | - | -
DCYTtex: Deoxycytidine transport via diffusion (extracellular to periplasm) | Deoxycytidine [extracellular space] <=> Deoxycytidine [periplasm] | several | - | - | -
DURItex: Deoxyuridine transport via diffusion (extracellular to periplasm) | Deoxyuridine [extracellular space] <=> Deoxyuridine [periplasm] | several | - | - | -
FEENTERtonex: Fe-enterobactin transport via ton system (extracellular) | Fe-enterobactin [extracellular space] + H+ [periplasm] => H+ [cytosol] + Fe-enterobactin [periplasm] | several | - | - | -
GUAtex: Guanine transport via diffusion (extracellular to periplasm) | Guanine [extracellular space] <=> Guanine [periplasm] | several | - | WP_025278217.1 | -
K2L4Atex: KDO(2)-lipid IV A transport via vector (periplasm to extracellular) | KDO(2)-lipid IV(A) [periplasm] => KDO(2)-lipid IV(A) [extracellular space] | several | - | - | -
NOVBCNtex: Novobiocin transport via diffusion (extracellular to periplasm) | Novobiocin [extracellular space] <=> Novobiocin [periplasm] | several | - | none (spontaneous) | -
NOVBCNtpp: Novobiocin transport via TolC system | H+ [periplasm] + Novobiocin [periplasm] => H+ [cytosol] + Novobiocin [extracellular space] | several | - | (BARVI_RS00615 and WP_025277356.1 and BARVI_RS12660) or (WP_025277356.1 and BARVI_RS03075 and BARVI_RS12660) | -
RFAMPtex: Rifampin transport via diffusion (extracellular to periplasm) | Rifampin [extracellular space] <=> Rifampin [periplasm] | several | - | none (spontaneous) | -
RFAMPtpp: Rifampin transport via TolC system | H+ [periplasm] + Rifampin [periplasm] => H+ [cytosol] + Rifampin [extracellular space] | several | - | (BARVI_RS00615 and WP_025277356.1 and BARVI_RS12660) or (WP_025277356.1 and BARVI_RS03075 and BARVI_RS12660) | -

Genes: WP_025278217.1, BARVI_RS00615, WP_025277356.1, BARVI_RS12660, BARVI_RS03075